# Cardiolipin Biosynthesis CL(i-12:0/i-21:0/a-13:0/i-24:0)[rac] (SMP0529462)

Organism: Mus musculus
Category: Metabolite Pathway / Metabolic

## Summary
Cardiolipin (CL) is an important component of the inner mitochondrial membrane where it constitutes about 20% of the total lipid composition. It is essential for the optimal function of numerous enzymes that are involved in mitochondrial energy metabolism (Wikipedia). Cardiolipin biosynthesis occurs mainly in the mitochondria, but there also exists an alternative synthesis route for CDP-diacylglycerol that takes place in the endoplasmic reticulum. This second route may supplement this pathway. All membrane-localized enzymes are coloured dark green in the image. First, dihydroxyacetone phosphate (or glycerone phosphate) from glycolysis is used by the cytosolic enzyme glycerol-3-phosphate dehydrogenase [NAD(+)] to synthesize sn-glycerol 3-phosphate. Second, the mitochondrial outer membrane enzyme glycerol-3-phosphate acyltransferase esterifies an acyl-group to the sn-1 position of sn-glycerol 3-phosphate to form 1-acyl-sn-glycerol 3-phosphate (lysophosphatidic acid or LPA). Third, the enzyme 1-acyl-sn-glycerol-3-phosphate acyltransferase converts LPA into phosphatidic acid (PA or 1,2-diacyl-sn-glycerol 3-phosphate) by esterifying an acyl-group to the sn-2 position of the glycerol backbone. PA is then transferred to the inner mitochondrial membrane to continue cardiolipin synthesis. Fourth, magnesium-dependent phosphatidate cytidylyltransferase catalyzes the conversion of PA into CDP-diacylglycerol. Fifth, CDP-diacylglycerol--glycerol-3-phosphate 3-phosphatidyltransferase synthesizes phosphatidylglycerophosphate (PGP). Sixth, phosphatidylglycerophosphatase and protein-tyrosine phosphatase dephosphorylates PGP to form phosphatidylglycerol (PG). Last, cardiolipin synthase catalyzes the synthesis of cardiolipin by transferring a phosphatidyl group from a second CDP-diacylglycerol to PG. It requires a divalent metal cation cofactor.

## Proteins
Glycerol-3-phosphate dehydrogenase [NAD(+)], cytoplasmic (Gpd1, P13707); Glycerol-3-phosphate dehydrogenase [NAD(+)], cytoplasmic (Gpd1, Q5DTS5); 1-Acyl-sn-glycerol-3-phosphate acyltransferase epsilon (Agpat5, Q9D1E8); 1-acyl-sn-glycerol-3-phosphate acyltransferase epsilon (Agpat5, Q8CGN6); Phosphatidate cytidylyltransferase 2 (Cds2, Q99L43); Phosphatidate cytidylyltransferase 2 (Cds2, Q6NSU1); CDP-diacylglycerol--glycerol-3-phosphate 3-phosphatidyltransferase, mitochondrial (Pgs1, Q8BHF7); CDP-diacylglycerol--glycerol-3-phosphate 3-phosphatidyltransferase, mitochondrial (Pgs1, Q8R4R7); Phosphatidylglycerophosphatase and protein-tyrosine phosphatase 1 (Ptpmt1, Q66GT5); Phosphatidylglycerophosphatase and protein-tyrosine phosphatase 1 (Ptpmt1, Q9D622); Glycerol-3-phosphate acyltransferase; Cardiolipin synthase

## Genes in the diagram
Gpam, Crls1

## Metabolites
CDP-DG(a-13:0/i-24:0); CDP-DG(i-12:0/i-21:0); Coenzyme A; Cytidine monophosphate; Cytidine triphosphate; Dihydroxyacetone phosphate; Glycerol 3-phosphate; Hydrogen Ion; Isododecanoyl-CoA; Isoheneicosanoyl-CoA; LysoPA(i-12:0/0:0); NAD; NADH; PA(i-12:0/i-21:0); PG(16:0/16:0); PGP(i-12:0/i-21:0); Phosphate; Pyrophosphate; Water

## Reactions among these elements
1. Dihydroxyacetone phosphate + NADH => Glycerol 3-phosphate + NAD; catalyst: Glycerol-3-phosphate dehydrogenase [NAD(+)], cytoplasmic (Gpd1)
2. Isododecanoyl-CoA + Glycerol 3-phosphate => Coenzyme A + LysoPA(i-12:0/0:0); catalyst: Glycerol-3-phosphate acyltransferase
3. LysoPA(i-12:0/0:0) + Isoheneicosanoyl-CoA => PA(i-12:0/i-21:0) + Coenzyme A; catalyst: 1-Acyl-sn-glycerol-3-phosphate acyltransferase epsilon
4. Cytidine triphosphate + PA(i-12:0/i-21:0) => Pyrophosphate + CDP-DG(i-12:0/i-21:0); catalyst: Phosphatidate cytidylyltransferase 2
5. CDP-DG(i-12:0/i-21:0) + Glycerol 3-phosphate => PGP(i-12:0/i-21:0) + Cytidine monophosphate; catalyst: CDP-diacylglycerol--glycerol-3-phosphate 3-phosphatidyltransferase, mitochondrial

## References
PMID 3027100, PMID 3755721, PMID 3015943, PMID 1721057, PMID 16682971, PMID 16141072